One subsystem of 128 (SBRG/bigg_models), a genome-scale metabolic model of an organism or community that the file does not name: 332 reactions and 246 genes (part 1 of 2).

1. 1,2 diacylglycerol transport via flipping (periplasm to cytoplasm, n-C12:0)
   1,2-Diacyl-sn-glycerol (didodecanoyl, n-C12:0) [periplasm] → 1,2-Diacyl-sn-glycerol (didodecanoyl, n-C12:0) [cytosol]

2. 1,2 diacylglycerol transport via flipping (periplasm to cytoplasm, n-C14:0)
   1,2-Diacyl-sn-glycerol (ditetradecanoyl, n-C14:0) [periplasm] → 1,2-Diacyl-sn-glycerol (ditetradecanoyl, n-C14:0) [cytosol]

3. 1,2 diacylglycerol transport via flipping (periplasm to cytoplasm, n-C14:1)
   1,2-Diacyl-sn-glycerol (ditetradec-7-enoyl, n-C14:1) [periplasm] → 1,2-Diacyl-sn-glycerol (ditetradec-7-enoyl, n-C14:1) [cytosol]

4. 1,2 diacylglycerol transport via flipping (periplasm to cytoplasm, n-C16:0)
   1,2-Diacyl-sn-glycerol (dihexadecanoyl, n-C16:0) [periplasm] → 1,2-Diacyl-sn-glycerol (dihexadecanoyl, n-C16:0) [cytosol]

5. 1,2 diacylglycerol transport via flipping (periplasm to cytoplasm, n-C16:1)
   1,2-Diacyl-sn-glycerol (dihexadec-9-enoyl, n-C16:1) [periplasm] → 1,2-Diacyl-sn-glycerol (dihexadec-9-enoyl, n-C16:1) [cytosol]

6. 1,2 diacylglycerol transport via flipping (periplasm to cytoplasm, n-C18:0)
   1,2-Diacyl-sn-glycerol (dioctadecanoyl, n-C18:0) [periplasm] → 1,2-Diacyl-sn-glycerol (dioctadecanoyl, n-C18:0) [cytosol]

7. 1,2 diacylglycerol transport via flipping (periplasm to cytoplasm, n-C18:1)
   1,2-Diacyl-sn-glycerol (dioctadec-11-enoyl, n-C18:1) [periplasm] → 1,2-Diacyl-sn-glycerol (dioctadec-11-enoyl, n-C18:1) [cytosol]

8. (R)-Propane-1,2-diol facilitated transport (periplasm)
   (R)-Propane-1,2-diol [periplasm] ⇌ (R)-Propane-1,2-diol [cytosol]

9. (S)-Propane-1,2-diol facilitated transport (periplasm)
   (S)-Propane-1,2-diol [periplasm] ⇌ (S)-Propane-1,2-diol [cytosol]

10. 1,4-alpha-D-glucan transport via ABC system (periplasm)
   1,4-alpha-D-glucan [periplasm] + ATP [cytosol] + H2O [cytosol] → ADP [cytosol] + H+ [cytosol] + Phosphate [cytosol] + 1,4-alpha-D-glucan [cytosol]
   Genes: ECDH10B_4223 and ECDH10B_4222 and ECDH10B_4221 and ECDH10B_4224

11. 2,3-diaminopropionate transport in via proton symport
   2,3-diaminopropionate [periplasm] + H+ [periplasm] → 2,3-diaminopropionate [cytosol] + H+ [cytosol]

12. 2-Acyl-sn-glycero-3-phosphatidate (n-C12:0) transporter via facilitated diffusion (periplasm)
   2-dodecanoyl-sn-glycerol 3-phosphate [periplasm] → 2-dodecanoyl-sn-glycerol 3-phosphate [cytosol]
   Genes: ECDH10B_3005

13. 2-Acyl-sn-glycero-3-phosphatidate (n-C14:0) transporter via facilitated diffusion (periplasm)
   2-tetradecanoyl-sn-glycerol 3-phosphate [periplasm] → 2-tetradecanoyl-sn-glycerol 3-phosphate [cytosol]
   Genes: ECDH10B_3005

14. 2-Acyl-sn-glycero-3-phosphatidate (n-C14:1) transporter via facilitated diffusion (periplasm)
   2-tetradec-7-enoyl-sn-glycerol 3-phosphate [periplasm] → 2-tetradec-7-enoyl-sn-glycerol 3-phosphate [cytosol]
   Genes: ECDH10B_3005

15. 2-Acyl-sn-glycero-3-phosphatidate (n-C16:0) transporter via facilitated diffusion (periplasm)
   2-hexadecanoyl-sn-glycerol 3-phosphate [periplasm] → 2-hexadecanoyl-sn-glycerol 3-phosphate [cytosol]
   Genes: ECDH10B_3005

16. 2-Acyl-sn-glycero-3-phosphatidate (n-C16:1) transporter via facilitated diffusion (periplasm)
   2-hexadec-9-enoyl-sn-glycerol 3-phosphate [periplasm] → 2-hexadec-9-enoyl-sn-glycerol 3-phosphate [cytosol]
   Genes: ECDH10B_3005

17. 2-Acyl-sn-glycero-3-phosphatidate (n-C18:0) transporter via facilitated diffusion (periplasm)
   2-octadecanoyl-sn-glycerol 3-phosphate [periplasm] → 2-octadecanoyl-sn-glycerol 3-phosphate [cytosol]
   Genes: ECDH10B_3005

18. 2-Acyl-sn-glycero-3-phosphatidate (n-C18:1) transporter via facilitated diffusion (periplasm)
   2-octadec-11-enoyl-sn-glycerol 3-phosphate [periplasm] → 2-octadec-11-enoyl-sn-glycerol 3-phosphate [cytosol]
   Genes: ECDH10B_3005

19. 2-Acyl-sn-glycero-3-phosphoethanolamine (n-C12:0) transporter via facilitated diffusion (periplasm)
   2-Acyl-sn-glycero-3-phosphoethanolamine (n-C12:0) [periplasm] → 2-Acyl-sn-glycero-3-phosphoethanolamine (n-C12:0) [cytosol]
   Genes: ECDH10B_3005

20. 2-Acyl-sn-glycero-3-phosphoethanolamine (n-C14:0) transporter via facilitated diffusion (periplasm)
   2-Acyl-sn-glycero-3-phosphoethanolamine (n-C14:0) [periplasm] → 2-Acyl-sn-glycero-3-phosphoethanolamine (n-C14:0) [cytosol]
   Genes: ECDH10B_3005

21. 2-Acyl-sn-glycero-3-phosphoethanolamine (n-C14:1) transporter via facilitated diffusion (periplasm)
   2-Acyl-sn-glycero-3-phosphoethanolamine (n-C14:1) [periplasm] → 2-Acyl-sn-glycero-3-phosphoethanolamine (n-C14:1) [cytosol]
   Genes: ECDH10B_3005

22. 2-Acyl-sn-glycero-3-phosphoethanolamine (n-C16:0) transporter via facilitated diffusion (periplasm)
   2-Acyl-sn-glycero-3-phosphoethanolamine (n-C16:0) [periplasm] → 2-Acyl-sn-glycero-3-phosphoethanolamine (n-C16:0) [cytosol]
   Genes: ECDH10B_3005

23. 2-Acyl-sn-glycero-3-phosphoethanolamine (n-C16:1) transporter via facilitated diffusion (periplasm)
   2-Acyl-sn-glycero-3-phosphoethanolamine (n-C16:1) [periplasm] → 2-Acyl-sn-glycero-3-phosphoethanolamine (n-C16:1) [cytosol]
   Genes: ECDH10B_3005

24. 2-Acyl-sn-glycero-3-phosphoethanolamine (n-C18:0) transporter via facilitated diffusion (periplasm)
   2-Acyl-sn-glycero-3-phosphoethanolamine (n-C18:0) [periplasm] → 2-Acyl-sn-glycero-3-phosphoethanolamine (n-C18:0) [cytosol]
   Genes: ECDH10B_3005

25. 2-Acyl-sn-glycero-3-phosphoethanolamine (n-C18:1) transporter via facilitated diffusion (periplasm)
   2-Acyl-sn-glycero-3-phosphoethanolamine (n-C18:1) [periplasm] → 2-Acyl-sn-glycero-3-phosphoethanolamine (n-C18:1) [cytosol]
   Genes: ECDH10B_3005

26. 2-Acyl-sn-glycero-3-phosphoglycerol (n-C12:0) transporter via facilitated diffusion (periplasm)
   2-Acyl-sn-glycero-3-phosphoglycerol (n-C12:0) [periplasm] → 2-Acyl-sn-glycero-3-phosphoglycerol (n-C12:0) [cytosol]
   Genes: ECDH10B_3005

27. 2-Acyl-sn-glycero-3-phosphoglycerol (n-C14:0) transporter via facilitated diffusion (periplasm)
   2-Acyl-sn-glycero-3-phosphoglycerol (n-C14:0) [periplasm] → 2-Acyl-sn-glycero-3-phosphoglycerol (n-C14:0) [cytosol]
   Genes: ECDH10B_3005

28. 2-Acyl-sn-glycero-3-phosphoglycerol (n-C14:1) transporter via facilitated diffusion (periplasm)
   2-Acyl-sn-glycero-3-phosphoglycerol (n-C14:1) [periplasm] → 2-Acyl-sn-glycero-3-phosphoglycerol (n-C14:1) [cytosol]
   Genes: ECDH10B_3005

29. 2-Acyl-sn-glycero-3-phosphoglycerol (n-C16:0) transporter via facilitated diffusion (periplasm)
   2-Acyl-sn-glycero-3-phosphoglycerol (n-C16:0) [periplasm] → 2-Acyl-sn-glycero-3-phosphoglycerol (n-C16:0) [cytosol]
   Genes: ECDH10B_3005

30. 2-Acyl-sn-glycero-3-phosphoglycerol (n-C16:1) transporter via facilitated diffusion (periplasm)
   2-Acyl-sn-glycero-3-phosphoglycerol (n-C16:1) [periplasm] → 2-Acyl-sn-glycero-3-phosphoglycerol (n-C16:1) [cytosol]
   Genes: ECDH10B_3005

31. 2-Acyl-sn-glycero-3-phosphoglycerol (n-C18:0) transporter via facilitated diffusion (periplasm)
   2-Acyl-sn-glycero-3-phosphoglycerol (n-C18:0) [periplasm] → 2-Acyl-sn-glycero-3-phosphoglycerol (n-C18:0) [cytosol]
   Genes: ECDH10B_3005

32. 2-Acyl-sn-glycero-3-phosphoglycerol (n-C18:1) transporter via facilitated diffusion (periplasm)
   2-Acyl-sn-glycero-3-phosphoglycerol (n-C18:1) [periplasm] → 2-Acyl-sn-glycero-3-phosphoglycerol (n-C18:1) [cytosol]
   Genes: ECDH10B_3005

33. 3-hydroxypropionate transport via proton symport (periplasm)
   3-Hydroxypropanoate [cytosol] + H+ [cytosol] → H+ [periplasm] + 3-Hydroxypropanoate [periplasm]

34. 5-Dehydro-D-gluconate transport via proton symport, reversible (periplasm)
   5-Dehydro-D-gluconate [periplasm] + H+ [periplasm] ⇌ 5-Dehydro-D-gluconate [cytosol] + H+ [cytosol]
   Genes: ECDH10B_4458

35. 5-Methylthio-D-ribose transport via proton symport (periplasm)
   H+ [cytosol] + 5-Methylthio-D-ribose [cytosol] → 5-Methylthio-D-ribose [periplasm] + H+ [periplasm]

36. Acetoacetate transport via proton symport  (periplasm)
   H+ [periplasm] + Acetoacetate [periplasm] ⇌ Acetoacetate [cytosol] + H+ [cytosol]
   Genes: ECDH10B_2381

37. Acetaldehyde reversible transport (periplasm)
   Acetaldehyde [periplasm] ⇌ Acetaldehyde [cytosol]
   Genes: none (spontaneous)

38. N-Acetyl-D-glucosamine transport via PEP:Pyr PTS  (periplasm)
   Phosphoenolpyruvate [cytosol] + N-Acetyl-D-glucosamine [periplasm] → N-Acetyl-D-glucosamine 6-phosphate [cytosol] + Pyruvate [cytosol]
   Genes: (ECDH10B_2582 and ECDH10B_1173 and ECDH10B_2580 and ECDH10B_2581) or (ECDH10B_0744 and ECDH10B_2580 and ECDH10B_2581)

39. Pyruvate reversible transport via proton symport (periplasm)
   H+ [periplasm] + Pyruvate [periplasm] ⇌ Pyruvate [cytosol] + H+ [cytosol]

40. N-acetyl-D-mannosamine transport via PTS  (periplasm)
   N-Acetyl-D-mannosamine [periplasm] + Phosphoenolpyruvate [cytosol] → Pyruvate [cytosol] + N-Acetyl-D-mannosamine 6-phosphate [cytosol]
   Genes: ECDH10B_1955 and ECDH10B_1956 and ECDH10B_1957 and ECDH10B_2580 and ECDH10B_2581

41. N-acetylmuramate transport via PEP:Pyr PTS (periplasm)
   Phosphoenolpyruvate [cytosol] + N-Acetylmuramate [periplasm] → N-acetylmuramate 6-phosphate [cytosol] + Pyruvate [cytosol]
   Genes: ECDH10B_2582 and ECDH10B_2594 and ECDH10B_2580 and ECDH10B_2581

42. N-acetylneuraminate proton symport (periplasm)
   H+ [periplasm] + N-Acetylneuraminate [periplasm] → H+ [cytosol] + N-Acetylneuraminate [cytosol]
   Genes: ECDH10B_3401

43. O-Acetyl-L-serine export via facilitated transport
   O-Acetyl-L-serine [cytosol] → O-Acetyl-L-serine [periplasm]
   Genes: ECDH10B_2746 or ECDH10B_1664

44. Acetate reversible transport via proton symport (periplasm)
   Acetate [periplasm] + H+ [periplasm] ⇌ Acetate [cytosol] + H+ [cytosol]

45. Na+/Acetate symport (periplasm)
   Acetate [periplasm] + Sodium [periplasm] → Sodium [cytosol] + Acetate [cytosol]
   Genes: ECDH10B_4257

46. Adenine transport via proton symport (reversible) (periplasm)
   H+ [periplasm] + Adenine [periplasm] ⇌ H+ [cytosol] + Adenine [cytosol]
   Genes: ECDH10B_3836 or ECDH10B_3847

47. Adenosine transport in via proton symport (periplasm)
   H+ [periplasm] + Adenosine [periplasm] → Adenosine [cytosol] + H+ [cytosol]
   Genes: nupG or ECDH10B_2557

48. ADNt2rpp
   Adenosine [periplasm] + H+ [periplasm] ⇌ Adenosine [cytosol] + H+ [cytosol]
   Genes: ECDH10B_2570

49. Adenosylcobalamin transport via ABC system (periplasm)
   H2O [cytosol] + ATP [cytosol] + Adenosylcobalamin [periplasm] → ADP [cytosol] + Phosphate [cytosol] + Adenosylcobalamin [cytosol] + H+ [cytosol]
   Genes: ECDH10B_1847 and ECDH10B_1845 and ECDH10B_0138

50. 2-oxoglutarate reversible transport via symport (periplasm)
   2-Oxoglutarate [periplasm] + H+ [periplasm] ⇌ 2-Oxoglutarate [cytosol] + H+ [cytosol]
   Genes: ECDH10B_2755

51. D-alanyl-D-alanine (DalaDala) transport via ABC system (periplasm)
   D-Alanyl-D-alanine [periplasm] + ATP [cytosol] + H2O [cytosol] → ADP [cytosol] + D-Alanyl-D-alanine [cytosol] + Phosphate [cytosol] + H+ [cytosol]
   Genes: (ECDH10B_1618 and ECDH10B_1617 and ECDH10B_1616 and ECDH10B_1615 and ECDH10B_1614) or (ECDH10B_3723 and ECDH10B_3722 and ECDH10B_3721 and ECDH10B_3720 and ECDH10B_3719)

52. L-alanine transport via ABC system (periplasm)
   ATP [cytosol] + H2O [cytosol] + L-Alanine [periplasm] → ADP [cytosol] + L-Alanine [cytosol] + Phosphate [cytosol] + H+ [cytosol]
   Genes: ECDH10B_3628 and ECDH10B_3629 and ECDH10B_3631 and ECDH10B_3634 and ECDH10B_3630

53. ALAt2rpp
   H+ [periplasm] + L-Alanine [periplasm] ⇌ L-Alanine [cytosol] + H+ [cytosol]

54. L-alanine transport in via proton symport (periplasm)
   H+ [periplasm] + L-Alanine [periplasm] → H+ [cytosol] + L-Alanine [cytosol]
   Genes: ECDH10B_4403

55. L-alanine transport in via sodium symport (periplasm)
   Sodium [periplasm] + L-Alanine [periplasm] → Sodium [cytosol] + L-Alanine [cytosol]
   Genes: ECDH10B_0007

56. Allantoin transport in via proton symport (periplasm)
   H+ [periplasm] + Allantoin [periplasm] ⇌ Allantoin [cytosol] + H+ [cytosol]
   Genes: ECDH10B_0467

57. D-allose transport via ABC system (periplasm)
   D-Allose [periplasm] + H2O [cytosol] + ATP [cytosol] → ADP [cytosol] + Phosphate [cytosol] + H+ [cytosol] + D-Allose [cytosol]
   Genes: ECDH10B_4278 and ECDH10B_4279 and ECDH10B_4277

58. Aerobactin transport via ABC system (periplasm)
   Aerobactin [periplasm] + ATP [cytosol] + H2O [cytosol] → ADP [cytosol] + Phosphate [cytosol] + Aerobactin [cytosol] + H+ [cytosol]
   Genes: ECDH10B_0133 and ECDH10B_0131 and ECDH10B_0132

59. Arbutin transport via PEP:Pyr PTS (periplasm)
   Phosphoenolpyruvate [cytosol] + Arbutin [periplasm] → Arbutin 6-phosphate [cytosol] + Pyruvate [cytosol]
   Genes: (ECDH10B_3909 and ECDH10B_2580 and ECDH10B_2581) or (ECDH10B_2883 and ECDH10B_2580 and ECDH10B_2581)

60. L-ascorbate transport via PEP:Pyr PTS (periplasm)
   Phosphoenolpyruvate [cytosol] + L-Ascorbate [periplasm] → Pyruvate [cytosol] + L-ascorbate-6-phosphate [cytosol]
   Genes: ECDH10B_2580 and ECDH10B_2581 and ECDH10B_4390 and ECDH10B_4389 and ECDH10B_4388

61. L-asparagine transport via ABC system (periplasm)
   L-Asparagine [periplasm] + ATP [cytosol] + H2O [cytosol] → ADP [cytosol] + Phosphate [cytosol] + L-Asparagine [cytosol] + H+ [cytosol]

62. L-asparagine reversible transport via proton symport (periplasm)
   H+ [periplasm] + L-Asparagine [periplasm] ⇌ H+ [cytosol] + L-Asparagine [cytosol]
   Genes: ECDH10B_1583

63. Arsenite efflux via ATP hydrolysis (periplasm), EC 3.6.3.16
   arsenite [cytosol] + H2O [cytosol] + ATP [cytosol] → ADP [cytosol] + Phosphate [cytosol] + H+ [cytosol] + arsenite [periplasm]
   Genes: ECDH10B_3678

64. L-aspartate transport via ABC system (periplasm), EC 3.6.3.21
   L-Aspartate [periplasm] + H2O [cytosol] + ATP [cytosol] → ADP [cytosol] + Phosphate [cytosol] + H+ [cytosol] + L-Aspartate [cytosol]
   Genes: ECDH10B_0616 ECDH10B_0724 and ECDH10B_0615 ECDH10B_0723 and ECDH10B_0614 ECDH10B_0722 and ECDH10B_0613 ECDH10B_0721

65. ASPt2rpp
   L-Aspartate [periplasm] + H+ [periplasm] ⇌ H+ [cytosol] + L-Aspartate [cytosol]

66. Aspartate transport via proton symport (2 H) (periplasm)
   2 H+ [periplasm] + L-Aspartate [periplasm] → 2 H+ [cytosol] + L-Aspartate [cytosol]
   Genes: dctA

67. L-asparate transport via proton symport (3 H) (periplasm)
   L-Aspartate [periplasm] + 3 H+ [periplasm] → 3 H+ [cytosol] + L-Aspartate [cytosol]
   Genes: ECDH10B_4331 or ECDH10B_4315

68. L-aspartate transport in via proton symport (periplasm)
   H+ [periplasm] + L-Aspartate [periplasm] → H+ [cytosol] + L-Aspartate [cytosol]
   Genes: ECDH10B_4268

69. Beta-alanine transport in via proton symport (periplasm)
   H+ [periplasm] + beta-Alanine [periplasm] → beta-Alanine [cytosol] + H+ [cytosol]
   Genes: ECDH10B_4403

70. Biotin transport via proton symport (periplasm)
   H+ [periplasm] + Biotin [periplasm] → Biotin [cytosol] + H+ [cytosol]

71. Butanesulfonate transport via ABC system (periplasm)
   ATP [cytosol] + butanesulfonate [periplasm] + H2O [cytosol] → butanesulfonate [cytosol] + ADP [cytosol] + Phosphate [cytosol] + H+ [cytosol]
   Genes: (ECDH10B_1006 and ECDH10B_1003 and ECDH10B_1004) or (ECDH10B_0321 and ECDH10B_0322 and ECDH10B_0323)

72. Butyrate transport via proton symport, reversible (periplasm)
   H+ [periplasm] + Butyrate (n-C4:0) [periplasm] ⇌ H+ [cytosol] + Butyrate (n-C4:0) [cytosol]
   Genes: ECDH10B_2381

73. Cobinamide transport via ABC system (uptake, periplasm), EC 3.6.3.33
   Cobinamide [periplasm] + H2O [cytosol] + ATP [cytosol] → ADP [cytosol] + Phosphate [cytosol] + H+ [cytosol] + Cobinamide [cytosol]
   Genes: ECDH10B_1847 and ECDH10B_1845 and ECDH10B_0138

74. Cob(1)alamin transport via ABC system (periplasm), EC 3.6.3.33
   ATP [cytosol] + Cob(I)alamin [periplasm] + H2O [cytosol] → ADP [cytosol] + H+ [cytosol] + Phosphate [cytosol] + Cob(I)alamin [cytosol]
   Genes: ECDH10B_1847 and ECDH10B_1845 and ECDH10B_0138

75. L-Cysteinylglycine (Cys-Gly) transport via ABC system (periplasm)
   ATP [cytosol] + H2O [cytosol] + Cys-Gly [periplasm] → ADP [cytosol] + Phosphate [cytosol] + H+ [cytosol] + Cys-Gly [cytosol]
   Genes: ECDH10B_3723 and ECDH10B_3722 and ECDH10B_3721 and ECDH10B_3720 and ECDH10B_3719

76. Choline transport via ABC system (periplasm)
   Choline [periplasm] + H2O [cytosol] + ATP [cytosol] → ADP [cytosol] + Choline [cytosol] + Phosphate [cytosol] + H+ [cytosol]
   Genes: ECDH10B_2284 and ECDH10B_2285 and ECDH10B_2286 and ECDH10B_2287

77. Choline transport via proton symport (periplasm)
   Choline [periplasm] + H+ [periplasm] → H+ [cytosol] + Choline [cytosol]
   Genes: ECDH10B_0301 or ECDH10B_1939

78. Chitobiose transport via PEP:Pyr PTS (periplasm)
   N,N'-diacetylchitobiose [periplasm] + Phosphoenolpyruvate [cytosol] → Pyruvate [cytosol] + diacetylchitobiose-6-phosphate [cytosol]
   Genes: ECDH10B_2581

79. CO2 transporter via diffusion (periplasm)
   CO2 [periplasm] ⇌ CO2 [cytosol]
   Genes: none (spontaneous)

80. Glyceraldehyde facilitated diffusion (periplasm)
   D-Glyceraldehyde [periplasm] ⇌ D-Glyceraldehyde [cytosol]
   Genes: ECDH10B_4116

81. Coprogen transport via ABC system (periplasm)
   coprogen [periplasm] + H2O [cytosol] + ATP [cytosol] → ADP [cytosol] + coprogen [cytosol] + Phosphate [cytosol] + H+ [cytosol]
   Genes: ECDH10B_0133 and ECDH10B_0131 and ECDH10B_0132

82. L-carnitine transport via ABC system (periplasm)
   H2O [cytosol] + L-Carnitine [periplasm] + ATP [cytosol] → ADP [cytosol] + Phosphate [cytosol] + L-Carnitine [cytosol] + H+ [cytosol]
   Genes: proV and ECDH10B_2844 and ECDH10B_2845

83. L-carnitine outward transport (H+ antiport)
   L-Carnitine [periplasm] + H+ [periplasm] ⇌ H+ [cytosol] + L-Carnitine [cytosol]
   Genes: ECDH10B_4303

84. Carnitine/butyrobetaine antiporter (periplasm)
   L-Carnitine [periplasm] + gamma-butyrobetaine [cytosol] → gamma-butyrobetaine [periplasm] + L-Carnitine [cytosol]
   Genes: ECDH10B_0041

85. Crotonobetaine transport via ABC system (periplasm)
   crotonobetaine [periplasm] + H2O [cytosol] + ATP [cytosol] → ADP [cytosol] + crotonobetaine [cytosol] + Phosphate [cytosol] + H+ [cytosol]
   Genes: proV and ECDH10B_2844 and ECDH10B_2845

86. Cronobetaine outward transport (H+ antiport)
   crotonobetaine [periplasm] + H+ [periplasm] ⇌ crotonobetaine [cytosol] + H+ [cytosol]
   Genes: ECDH10B_4303

87. Cyanate transport via proton symport (periplasm)
   H+ [periplasm] + Cyanate [periplasm] → Cyanate [cytosol] + H+ [cytosol]
   Genes: ECDH10B_1354

88. D-cysteine uptake via ABC system (periplasm)
   D-Cysteine [periplasm] + H2O [cytosol] + ATP [cytosol] → ADP [cytosol] + Phosphate [cytosol] + H+ [cytosol] + D-Cysteine [cytosol]

89. Cytidine transport in via proton symport (periplasm)
   Cytidine [periplasm] + H+ [periplasm] → H+ [cytosol] + Cytidine [cytosol]
   Genes: ECDH10B_2557 or nupG

90. CYTDt2rpp
   Cytidine [periplasm] + H+ [periplasm] ⇌ H+ [cytosol] + Cytidine [cytosol]
   Genes: ECDH10B_2570

91. D-LACt2pp
   D-Lactate [periplasm] + H+ [periplasm] ⇌ D-Lactate [cytosol] + H+ [cytosol]
   Genes: ECDH10B_3151

92. Deoxyadenosine transport in via proton symport (periplasm)
   H+ [periplasm] + Deoxyadenosine [periplasm] → Deoxyadenosine [cytosol] + H+ [cytosol]
   Genes: nupG or ECDH10B_2557

93. D-alanine transport in via proton symport (periplasm)
   H+ [periplasm] + D-Alanine [periplasm] → D-Alanine [cytosol] + H+ [cytosol]
   Genes: ECDH10B_4403

94. M-diaminopimelic acid ABC transport (periplasm)
   meso-2,6-Diaminoheptanedioate [periplasm] + H2O [cytosol] + ATP [cytosol] → ADP [cytosol] + Phosphate [cytosol] + H+ [cytosol] + meso-2,6-Diaminoheptanedioate [cytosol]

95. Deoxycytidine transport in via proton symport (periplasm)
   H+ [periplasm] + Deoxycytidine [periplasm] → Deoxycytidine [cytosol] + H+ [cytosol]
   Genes: ECDH10B_2557 or nupG

96. 2-dehydro-3-deoxy-D-gluconate transport via proton symport, reversible (periplasm)
   2-Dehydro-3-deoxy-D-gluconate [periplasm] + H+ [periplasm] ⇌ 2-Dehydro-3-deoxy-D-gluconate [cytosol] + H+ [cytosol]
   Genes: ECDH10B_4099

97. Deoxyguanosine transport in via proton symport (periplasm)
   Deoxyguanosine [periplasm] + H+ [periplasm] → Deoxyguanosine [cytosol] + H+ [cytosol]
   Genes: nupG

98. Dihydroxyacetone transport via facilitated diffusion (periplasm)
   Dihydroxyacetone [periplasm] ⇌ Dihydroxyacetone [cytosol]

99. Deoxyinosine transport in via proton symport (periplasm)
   Deoxyinosine [periplasm] + H+ [periplasm] → H+ [cytosol] + Deoxyinosine [cytosol]
   Genes: nupG

100. Dimethyl sulfoxide transport via diffusion (periplasm)
   Dimethyl sulfoxide [periplasm] ⇌ Dimethyl sulfoxide [cytosol]
   Genes: none (spontaneous)

101. D-serine transport in via proton symport (periplasm)
   H+ [periplasm] + D-Serine [periplasm] → D-Serine [cytosol] + H+ [cytosol]
   Genes: ECDH10B_4403

102. Deoxyuridine transport in via proton symport (periplasm)
   H+ [periplasm] + Deoxyuridine [periplasm] → Deoxyuridine [cytosol] + H+ [cytosol]
   Genes: nupG or ECDH10B_2557

103. Ethanolamine transport in via proton symport
   Ethanolamine [periplasm] + H+ [periplasm] → Ethanolamine [cytosol] + H+ [cytosol]

104. Ethanesulfonate transport via ABC system (periplasm)
   ethanesulfonate [periplasm] + H2O [cytosol] + ATP [cytosol] → ADP [cytosol] + Phosphate [cytosol] + H+ [cytosol] + ethanesulfonate [cytosol]
   Genes: ECDH10B_1006 and ECDH10B_1003 and ECDH10B_1004

105. Ethanol reversible transport via diffusion (periplasm)
   Ethanol [periplasm] ⇌ Ethanol [cytosol]
   Genes: none (spontaneous)

106. Fructose-6-phosphate transport via phosphate antiport (periplasm)
   D-Fructose 6-phosphate [periplasm] + 2 Phosphate [cytosol] → 2 Phosphate [periplasm] + D-Fructose 6-phosphate [cytosol]
   Genes: ECDH10B_3849

107. Formaldehyde transport via diffusion (periplasm)
   Formaldehyde [periplasm] ⇌ Formaldehyde [cytosol]
   Genes: none (spontaneous)

108. Enterochelin transport (secretion)
   H+ [periplasm] + Enterochelin [cytosol] → H+ [cytosol] + Enterochelin [periplasm]
   Genes: ECDH10B_0551 ECDH10B_0659

109. Fructoselysine transport via proton symport (periplasm)
   H+ [periplasm] + fructoselysine [periplasm] → fructoselysine [cytosol] + H+ [cytosol]
   Genes: ECDH10B_3546

110. Fructose transport via PEP:Pyr PTS (f6p generating) (periplasm)
   Phosphoenolpyruvate [cytosol] + D-Fructose [periplasm] → D-Fructose 6-phosphate [cytosol] + Pyruvate [cytosol]
   Genes: ECDH10B_1955 and ECDH10B_1956 and ECDH10B_1957 and ECDH10B_2580 and ECDH10B_2581

111. D-fructose transport via PEP:Pyr PTS (periplasm)
   Phosphoenolpyruvate [cytosol] + D-Fructose [periplasm] → D-Fructose 1-phosphate [cytosol] + Pyruvate [cytosol]
   Genes: ECDH10B_2324 and fruB and ECDH10B_2580 and ECDH10B_2581

112. L-fucose transport via proton symport (periplasm)
   H+ [periplasm] + L-Fucose [periplasm] ⇌ L-Fucose [cytosol] + H+ [cytosol]
   Genes: ECDH10B_2970

113. Fumarate transport via proton symport (2 H) (periplasm)
   Fumarate [periplasm] + 2 H+ [periplasm] → 2 H+ [cytosol] + Fumarate [cytosol]
   Genes: dctA

114. Fumarate transport via proton symport (3 H) (periplasm)
   3 H+ [periplasm] + Fumarate [periplasm] → 3 H+ [cytosol] + Fumarate [cytosol]
   Genes: ECDH10B_4331 or ECDH10B_4315 or ECDH10B_0581 ECDH10B_0689

115. Sn-glycerol-3-phosphocholine transport via ABC system (periplasm)
   ATP [cytosol] + sn-Glycero-3-phosphocholine [periplasm] + H2O [cytosol] → ADP [cytosol] + sn-Glycero-3-phosphocholine [cytosol] + Phosphate [cytosol] + H+ [cytosol]
   Genes: ECDH10B_3626 and ECDH10B_3627 and ECDH10B_3624 and ECDH10B_3625

116. Sn-glycerol-3-phosphoethanolamine transport via ABC system (periplasm)
   ATP [cytosol] + H2O [cytosol] + sn-Glycero-3-phosphoethanolamine [periplasm] → sn-Glycero-3-phosphoethanolamine [cytosol] + ADP [cytosol] + Phosphate [cytosol] + H+ [cytosol]
   Genes: ECDH10B_3626 and ECDH10B_3627 and ECDH10B_3624 and ECDH10B_3625

117. Sn-glycerol-3-phosphoglycerol transport via ABC system (periplasm)
   Glycerophosphoglycerol [periplasm] + H2O [cytosol] + ATP [cytosol] → ADP [cytosol] + Phosphate [cytosol] + Glycerophosphoglycerol [cytosol] + H+ [cytosol]
   Genes: ECDH10B_3626 and ECDH10B_3627 and ECDH10B_3624 and ECDH10B_3625

118. Sn-glycerol-3-phosphoethanolamine transport via ABC system (periplasm)
   sn-Glycero-3-phospho-1-inositol [periplasm] + H2O [cytosol] + ATP [cytosol] → sn-Glycero-3-phospho-1-inositol [cytosol] + ADP [cytosol] + Phosphate [cytosol] + H+ [cytosol]
   Genes: ECDH10B_3626 and ECDH10B_3627 and ECDH10B_3624 and ECDH10B_3625

119. Sn-glycerol-3-phosphoserine transport via ABC system (periplasm)
   Glycerophosphoserine [periplasm] + ATP [cytosol] + H2O [cytosol] → ADP [cytosol] + Glycerophosphoserine [cytosol] + Phosphate [cytosol] + H+ [cytosol]
   Genes: ECDH10B_3626 and ECDH10B_3627 and ECDH10B_3624 and ECDH10B_3625

120. Glucose-6-phosphate transport via phosphate antiport (periplasm)
   2 Phosphate [cytosol] + D-Glucose 6-phosphate [periplasm] → 2 Phosphate [periplasm] + D-Glucose 6-phosphate [cytosol]
   Genes: ECDH10B_3849

121. D-galactonate transport via proton symport (periplasm)
   H+ [periplasm] + D-Galactonate [periplasm] → D-Galactonate [cytosol] + H+ [cytosol]
   Genes: ECDH10B_3877

122. D-galactarte transport via proton symport, reversible (periplasm)
   H+ [periplasm] + D-Galactarate [periplasm] ⇌ D-Galactarate [cytosol] + H+ [cytosol]
   Genes: ECDH10B_2957 or ECDH10B_3300

123. Galactitol transport via PEP:Pyr PTS (periplasm)
   Galactitol [periplasm] + Phosphoenolpyruvate [cytosol] → Pyruvate [cytosol] + Galactitol 1-phosphate [cytosol]
   Genes: ECDH10B_2247 and ECDH10B_2246 and ECDH10B_2245 and ECDH10B_2580 and ECDH10B_2581

124. D-galacturonate transport via proton symport, reversible (periplasm)
   H+ [periplasm] + D-Galacturonate [periplasm] ⇌ D-Galacturonate [cytosol] + H+ [cytosol]
   Genes: ECDH10B_3269

125. D-galactose transport via ABC system (periplasm), EC 3.6.3.17
   H2O [cytosol] + D-Galactose [periplasm] + ATP [cytosol] → ADP [cytosol] + D-Galactose [cytosol] + Phosphate [cytosol] + H+ [cytosol]
   Genes: (mglA and ECDH10B_2307 and ECDH10B_2305) or (ECDH10B_4426 and ECDH10B_4422 and ECDH10B_4423 and ytfT)

126. D-galactose transport in via proton symport (periplasm)
   D-Galactose [periplasm] + H+ [periplasm] → H+ [cytosol] + D-Galactose [cytosol]
   Genes: galP

127. D-Glucosamine 6-phosphate transport via phosphate antiport (periplasm)
   2 Phosphate [cytosol] + D-Glucosamine 6-phosphate [periplasm] → 2 Phosphate [periplasm] + D-Glucosamine 6-phosphate [cytosol]
   Genes: ECDH10B_3849

128. D-glucosamine transport via PEP:Pyr PTS (periplasm)
   Phosphoenolpyruvate [cytosol] + D-Glucosamine [periplasm] → Pyruvate [cytosol] + D-Glucosamine 6-phosphate [cytosol]
   Genes: ECDH10B_1955 and ECDH10B_1956 and ECDH10B_1957 and ECDH10B_2580 and ECDH10B_2581

129. D-gluconate transport via proton symport, reversible (periplasm)
   H+ [periplasm] + D-Gluconate [periplasm] ⇌ D-Gluconate [cytosol] + H+ [cytosol]
   Genes: ECDH10B_3609 or ECDH10B_3590 or ECDH10B_4458

130. D-glucarate transport via proton symport, reversible (periplasm)
   H+ [periplasm] + D-Glucarate [periplasm] ⇌ H+ [cytosol] + D-Glucarate [cytosol]
   Genes: ECDH10B_3300 or ECDH10B_2957

131. D-glucuronate transport via proton symport, reversible (periplasm)
   D-Glucuronate [periplasm] + H+ [periplasm] ⇌ H+ [cytosol] + D-Glucuronate [cytosol]
   Genes: ECDH10B_4099 or ECDH10B_3269

132. D-glucose transport via ABC system (periplasm), EC 3.6.3.17
   H2O [cytosol] + ATP [cytosol] + D-Glucose [periplasm] → ADP [cytosol] + D-Glucose [cytosol] + Phosphate [cytosol] + H+ [cytosol]
   Genes: mglA and ECDH10B_2307 and ECDH10B_2305

133. D-glucose transport via PEP:Pyr PTS (periplasm)
   Phosphoenolpyruvate [cytosol] + D-Glucose [periplasm] → D-Glucose 6-phosphate [cytosol] + Pyruvate [cytosol]
   Genes: (ECDH10B_2582 and ECDH10B_1754 and ECDH10B_2580 and ECDH10B_2581) or (ECDH10B_2582 and ECDH10B_1173 and ECDH10B_2580 and ECDH10B_2581) or (ECDH10B_1955 and ECDH10B_1956 and ECDH10B_1957 and ECDH10B_2580 and ECDH10B_2581)

134. D-glucose transport in via proton symport (periplasm)
   D-Glucose [periplasm] + H+ [periplasm] → H+ [cytosol] + D-Glucose [cytosol]
   Genes: galP

135. L-glutamine transport via ABC system (periplasm), EC 3.6.3.21
   L-Glutamine [periplasm] + ATP [cytosol] + H2O [cytosol] → ADP [cytosol] + H+ [cytosol] + L-Glutamine [cytosol] + Phosphate [cytosol]
   Genes: ECDH10B_0879 and ECDH10B_0878 and ECDH10B_0877

136. L-glutamate transport via ABC system (periplasm), EC 3.6.3.21
   ATP [cytosol] + L-Glutamate [periplasm] + H2O [cytosol] → ADP [cytosol] + Phosphate [cytosol] + L-Glutamate [cytosol] + H+ [cytosol]
   Genes: ECDH10B_0616 ECDH10B_0724 and ECDH10B_0615 ECDH10B_0723 and ECDH10B_0614 ECDH10B_0722 and ECDH10B_0613 ECDH10B_0721

137. 4-aminobutyrate/glutamate antiport (periplasm)
   4-Aminobutanoate [cytosol] + L-Glutamate [periplasm] ⇌ L-Glutamate [cytosol] + 4-Aminobutanoate [periplasm]
   Genes: ECDH10B_1623

138. 4-aminobutyrate transport in via proton symport (periplasm)
   H+ [periplasm] + 4-Aminobutanoate [periplasm] → 4-Aminobutanoate [cytosol] + H+ [cytosol]
   Genes: ECDH10B_2830

139. L-glutamate transport via proton symport, reversible (periplasm)
   H+ [periplasm] + L-Glutamate [periplasm] ⇌ H+ [cytosol] + L-Glutamate [cytosol]
   Genes: ECDH10B_4268

140. Na+/glutamate symport (periplasm)
   Sodium [periplasm] + L-Glutamate [periplasm] → Sodium [cytosol] + L-Glutamate [cytosol]
   Genes: ECDH10B_3835

141. Glycine betaine transport via ABC system (periplasm)
   Glycine betaine [periplasm] + H2O [cytosol] + ATP [cytosol] → ADP [cytosol] + Glycine betaine [cytosol] + Phosphate [cytosol] + H+ [cytosol]
   Genes: ECDH10B_2284 and ECDH10B_2285 and ECDH10B_2286 and ECDH10B_2287

142. Glycine betaine transport via proton symport (periplasm)
   Glycine betaine [periplasm] + H+ [periplasm] → Glycine betaine [cytosol] + H+ [cytosol]
   Genes: ECDH10B_1939 or ECDH10B_4303

143. Sn-Glycerol 2-phosphate transport via ABC system (periplasm)
   Glycerol 2-phosphate [periplasm] + H2O [cytosol] + ATP [cytosol] → ADP [cytosol] + Glycerol 2-phosphate [cytosol] + Phosphate [cytosol] + H+ [cytosol]
   Genes: ECDH10B_3626 and ECDH10B_3627 and ECDH10B_3624 and ECDH10B_3625

144. Sn-Glycerol 3-phosphate transport via ABC system (periplasm), EC 3.6.3.20
   ATP [cytosol] + Glycerol 3-phosphate [periplasm] + H2O [cytosol] → ADP [cytosol] + Glycerol 3-phosphate [cytosol] + Phosphate [cytosol] + H+ [cytosol]
   Genes: ECDH10B_3626 and ECDH10B_3627 and ECDH10B_3624 and ECDH10B_3625

145. Glycerol-3-phosphate : phosphate antiporter (periplasm)
   Phosphate [cytosol] + Glycerol 3-phosphate [periplasm] → Glycerol 3-phosphate [cytosol] + Phosphate [periplasm]
   Genes: ECDH10B_2399

146. D-glycerate transport via proton symport, reversible (periplasm)
   (R)-Glycerate [periplasm] + H+ [periplasm] ⇌ (R)-Glycerate [cytosol] + H+ [cytosol]
   Genes: ECDH10B_2957 or ECDH10B_3300

147. Glycolate transport via proton symport, reversible (periplasm)
   Glycolate [periplasm] + H+ [periplasm] ⇌ Glycolate [cytosol] + H+ [cytosol]
   Genes: ECDH10B_3151

148. Glycolate transport via sodium symport (periplasm)
   Glycolate [periplasm] + Sodium [periplasm] → Sodium [cytosol] + Glycolate [cytosol]
   Genes: ECDH10B_4257

149. Glycerol transport via channel (periplasm)
   Glycerol [cytosol] ⇌ Glycerol [periplasm]
   Genes: ECDH10B_4116 (can also be spontaneous)

150. Glycine transport in via proton symport (periplasm)
   Glycine [periplasm] + H+ [periplasm] → Glycine [cytosol] + H+ [cytosol]
   Genes: ECDH10B_4403 or ECDH10B_1939

151. GLYt2rpp
   H+ [periplasm] + Glycine [periplasm] ⇌ Glycine [cytosol] + H+ [cytosol]

152. Glycine transport in via sodium symport (periplasm)
   Sodium [periplasm] + Glycine [periplasm] → Sodium [cytosol] + Glycine [cytosol]
   Genes: ECDH10B_0007

153. Guanosine transport in via proton symport (periplasm)
   H+ [periplasm] + Guanosine [periplasm] → Guanosine [cytosol] + H+ [cytosol]
   Genes: nupG

154. Guanine transport in via proton symport (periplasm)
   Guanine [periplasm] + H+ [periplasm] → Guanine [cytosol] + H+ [cytosol]
   Genes: ECDH10B_3836

155. Guanine transport via diffusion (periplasm)
   Guanine [periplasm] ⇌ Guanine [cytosol]

156. H2O transport via diffusion (periplasm)
   H2O [periplasm] ⇌ H2O [cytosol]
   Genes: ECDH10B_0945 (can also be spontaneous)

157. H2s transport (periplasm)
   Hydrogen sulfide [cytosol] → Hydrogen sulfide [periplasm]
   Genes: none (spontaneous)

158. Hydrogen transport diffusion (periplasm)
   H2 [periplasm] ⇌ H2 [cytosol]
   Genes: none (spontaneous)

159. 3-hydroxycinnamic acid transport via proton symport, reversible (periplasm)
   3-hydroxycinnamic acid [periplasm] + H+ [periplasm] ⇌ 3-hydroxycinnamic acid [cytosol] + H+ [cytosol]
   Genes: ECDH10B_0308

160. Hexanoate transport via proton symport, reversible (periplasm)
   Hexanoate (n-C6:0) [periplasm] + H+ [periplasm] ⇌ Hexanoate (n-C6:0) [cytosol] + H+ [cytosol]
   Genes: ECDH10B_2381

161. L-histidine transport via ABC system (periplasm), EC 3.6.3.21
   H2O [cytosol] + ATP [cytosol] + L-Histidine [periplasm] → ADP [cytosol] + L-Histidine [cytosol] + Phosphate [cytosol] + H+ [cytosol]
   Genes: ECDH10B_2471 and ECDH10B_2469 and ECDH10B_2468 and ECDH10B_2470

162. L-histidine reversible transport via proton symport (periplasm)
   H+ [periplasm] + L-Histidine [periplasm] ⇌ L-Histidine [cytosol] + H+ [cytosol]
   Genes: ECDH10B_0092

163. L-homoserineserine efflux via proton symport
   L-Homoserine [cytosol] + H+ [periplasm] → H+ [cytosol] + L-Homoserine [periplasm]
   Genes: ECDH10B_0881 or ECDH10B_4015

164. 3-(3-hydroxyphenyl)propionate transport via proton symport, reversible (periplasm)
   H+ [periplasm] + 3-(3-hydroxy-phenyl)propionate [periplasm] ⇌ H+ [cytosol] + 3-(3-hydroxy-phenyl)propionate [cytosol]
   Genes: ECDH10B_0308

165. Hypoxanthine transport (periplasm)
   Hypoxanthine [periplasm] ⇌ Hypoxanthine [cytosol]

166. L-idonate transport via proton symport, reversible (periplasm), EC 3.6.3
   H+ [periplasm] + L-Idonate [periplasm] ⇌ L-Idonate [cytosol] + H+ [cytosol]
   Genes: ECDH10B_4458

167. L-alanyl-D-glutamate transport in via proton symport (periplasm)
   H+ [periplasm] + L-alanine-D-glutamate [periplasm] → H+ [cytosol] + L-alanine-D-glutamate [cytosol]
   Genes: ECDH10B_1768 or ECDH10B_3672 or ECDH10B_4323 or ECDH10B_0776

168. L-isoleucine transport via ABC system (periplasm)
   L-Isoleucine [periplasm] + H2O [cytosol] + ATP [cytosol] → ADP [cytosol] + L-Isoleucine [cytosol] + Phosphate [cytosol] + H+ [cytosol]
   Genes: ECDH10B_3628 and ECDH10B_3629 and ECDH10B_3631 and ECDH10B_3634 and ECDH10B_3630

169. L-isoleucine reversible transport via proton symport (periplasm)
   H+ [periplasm] + L-Isoleucine [periplasm] ⇌ L-Isoleucine [cytosol] + H+ [cytosol]
   Genes: ECDH10B_0357

170. Indole transport via proton symport, reversible (periplasm)
   H+ [periplasm] + Indole [periplasm] ⇌ H+ [cytosol] + Indole [cytosol]
   Genes: ECDH10B_3334

171. Na+/myo-inositol symporter (periplasm)
   Sodium [periplasm] + myo-Inositol [periplasm] → Sodium [cytosol] + myo-Inositol [cytosol]
   Genes: ECDH10B_3862

172. Inosine transport in via proton symport (periplasm)
   H+ [periplasm] + Inosine [periplasm] → Inosine [cytosol] + H+ [cytosol]
   Genes: nupG

Subsystem: Transport, Inner Membrane